bin8.mdl (vicru93/Community-scale-metabolic-modelling-in-AD): superpathway of chorismate metabolism
Organism: an organism or community that the file does not name
3 reactions.
The model file names no subsystems; reactions are grouped by the subsystem or pathway that their identifiers have in BiGG, VMH, KEGG or MetaCyc, so a group may be only a fragment of its pathway.

1. 1,4-dihydroxy-2-naphthoate octaprenyltransferase, EC 2.5.1.74
   1-4-Dihydroxy-2-naphthoate + Farnesylfarnesylgeraniol => CO2 + PPi + 2-Demethylmenaquinol 8  (cytosol)
   Rhea 30100; MetaNetX MNXR97408

2. 5-demethylubiquinone-8 methyltransferase, EC 2.1.1.64
   2-Octaprenyl-3-methyl-5-hydroxy-6-methoxy-1,4-benzoquinol + S-Adenosyl-L-methionine => S-Adenosyl-homocysteine + H+ + Ubiquinol-8  (cytosol)
   MetaNetX MNXR97527

3. 2-Octaprenyl-6-methoxy-benzoquinol methylase, EC 2.1.1.201
   S-Adenosyl-L-methionine + 2-Octaprenyl-6-methoxy-1,4-benzoquinol => S-Adenosyl-homocysteine + H+ + 2-Octaprenyl3-methyl-6-methoxy- 1,4-benzoquinol  (cytosol)
   MetaNetX MNXR115030